# Cysteine and methionine metabolism - Arthrobacter sp. OVS8
KEGG pathway arto00270
Organism: Arthrobacter sp. OVS8 (Prokaryotes > Bacteria > Bacillati > Actinomycetota)
Derived from the reference map by orthology, which does not show that the pathway is active here.
Only part of this genome's gene assignments is listed here.
Class: Metabolism > Amino acid metabolism

[Reactions]
O-Acetyl-L-serine + Hydrogen sulfide => L-Cysteine. O-Acetyl-L-serine + Hydrogen sulfide <=> L-Cysteine + Acetate (R00897, EC 2.5.1.47). Catalysed by cysteine synthase: cysK (PJ267_01620).
O-Phospho-L-serine => L-Cysteine. O-Phospho-L-serine + Hydrogen sulfide <=> L-Cysteine + Orthophosphate (R07274, EC 2.5.1.47). Catalysed by cysteine synthase: cysK.
